L-arginine biosynthesis III (via N-acetyl-L-citrulline) in an organism or community that the file does not name
Subsystem of Oscillatoria-nigro-viridis (paromita98/RECONSTRUCTION-OF-GENOME-SCALE-METABOLIC-MODEL), a genome-scale metabolic model of an organism or community that the file does not name. It holds 11 reactions and 7 genes.

1. hydrogen-carbonate:L-glutamine amido-ligase (ADP-forming, carbamate-phosphorylating), EC 6.3.5.5, 2.7.2.9
   H2O + 2 ATP + L-Glutamine + H2CO3 => Phosphate + 2 H+ + 2 ADP + L-Glutamate + Carbamoylphosphate  (cytosol)
   Genes: NC_019729_1_1273308_1276613 and NC_019729_1_3438880_3437783

2. Acetyl-CoA:L-glutamate N-acetyltransferase, EC 2.3.1.1
   L-Glutamate + Acetyl-CoA => H+ + CoA + N-Acetyl-L-glutamate  (cytosol)
   Genes: NC_019729_1_2784477_2785703

3. ATP:N-acetyl-L-glutamate 5-phosphotransferase, EC 2.7.2.8
   ATP + N-Acetyl-L-glutamate <=> ADP + n-acetylglutamyl-phosphate  (cytosol)
   Genes: NC_019729_1_205906_205049

4. N-acetyl-L-glutamate-5-semialdehyde:NADP+ 5-oxidoreductase (phosphrylating), EC 1.2.1.38
   Phosphate + NADP + 2-Acetamido-5-oxopentanoate <=> H+ + NADPH + n-acetylglutamyl-phosphate  (cytosol)
   Genes: NC_019729_1_5668965_5667934

5. N2-Acetyl-L-ornithine:2-oxoglutarate aminotransferase, EC 2.6.1.11, 2.6.1.69
   2-Oxoglutarate + N-Acetylornithine <=> L-Glutamate + 2-Acetamido-5-oxopentanoate  (cytosol)

6. carbamoyl-phosphate:N2-acetyl-L-ornithine carbamoyltransferase, EC 2.1.3.9
   Carbamoylphosphate + N-Acetylornithine => Phosphate + H+ + N-Acetyl-L-citrulline  (cytosol)

7. N-acetyl-L-citrulline amidohydrolase, EC 3.5.1.16
   H2O + N-Acetyl-L-citrulline <=> Acetate + Citrulline  (cytosol)

8. N2-Acetyl-L-ornithine amidohydrolase, EC 3.5.1.16
   H2O + N-Acetylornithine <=> Acetate + Ornithine  (cytosol)

9. L-Citrulline:L-aspartate ligase (AMP-forming), EC 6.3.4.5
   ATP + L-Aspartate + Citrulline => PPi + 2 H+ + AMP + L-Argininosuccinate  (cytosol)
   Genes: NC_019729_1_2628151_2626955

10. 2-(Nomega-L-arginino)succinate arginine-lyase (fumarate-forming), EC 4.3.2.1
   L-Argininosuccinate <=> Fumarate + L-Arginine  (cytosol)
   Genes: NC_019729_1_3469959_3471329

11. rxn07456, EC 6.3.5.5, 2.7.2.9
   NH3 + 2 ATP + H2CO3 => Phosphate + 2 H+ + 2 ADP + Carbamoylphosphate  (cytosol)
   Genes: NC_019729_1_1273308_1276613 and NC_019729_1_3438880_3437783